Nitrotoluene degradation in Streptococcus mutans
Subsystem of 1309.331 (emmamglass/PATHGENN), a genome-scale metabolic model of Streptococcus mutans. It holds 3 reactions and 2 genes.
The model file names no subsystems; reactions are grouped by the subsystem or pathway that their identifiers have in BiGG, VMH, KEGG or MetaCyc, so a group may be only a fragment of its pathway.
Identifiers like fla:SY85_23340 are KEGG genes, often of other species, which seem to stand in for this genome's matching genes.

1. rxn07804, EC 1.-.-.-
   Trinitrotoluene + 2 NADPH + 2 H+ ⇌ 4-Hydroxylamino-2,6-dinitrotoluene + H2O + 2 NADP  (cytosol)
   Genes: fla:SY85_23340 or caph:CGC49_06600

2. rxn07807, EC 1.-.-.-
   2 NADH + 2 H+ + Trinitrotoluene ⇌ H2O + 2 NAD + 4-Hydroxylamino-2,6-dinitrotoluene  (cytosol)
   Genes: fla:SY85_23340 or caph:CGC49_06600

3. rxn07832, EC 1.-.-.-
   2 NADH + 2 H+ + Trinitrotoluene ⇌ 2-Hydroxylamino-4,6-dinitrotoluene + H2O + 2 NAD  (cytosol)
   Genes: fla:SY85_23340 or caph:CGC49_06600